One subsystem of Path2Models BMID000000141374, a genome-scale metabolic model of Bacillus weihenstephanensis (strain KBAB4): 13 reactions and 17 genes.
The model assigns no subsystems; reactions are grouped by the KEGG pathway of their KEGG reaction, so a group may be only a fragment of its pathway. Arrows are two-way because the pipeline did not curate directions.

1. 6-phospho-D-gluconate:NADP+ 2-oxidoreductase (decarboxylating), EC 1.1.1.-, 1.1.1.44
   CO(2) + D-ribulose 5-phosphate(2-) + NADPH <-> 6-phosphonatooxy-D-gluconate + NADP(+)  (intracellular)
   Genes: BcerKBAB4_2095 or BcerKBAB4_3104 or MetaCyc_GHRU_2211_MONOMER or MetaCyc_GHRU_3219_MONOMER or MetaCyc_GHRU_3986_MONOMER

2. D-glucose-6-phosphate:NADP+ 1-oxidoreductase, EC 1.1.1.49
   H(+) + 6-O-phosphono-D-glucono-1,5-lactone + NADPH <-> NADP(+) + beta-D-glucose 6-phosphate(2-)  (intracellular)
   Genes: BcerKBAB4_3105 or MetaCyc_GHRU_3220_MONOMER

3. Isocitrate:NADP+ oxidoreductase (decarboxylating), EC 1.1.1.42
   CO(2) + 2-oxoglutarate + NADPH <-> NADP(+) + isocitrate(3-)  (intracellular)
   Genes: BcerKBAB4_4423

4. glutathione:NADP+ oxidoreductase, EC 1.6.4.2, 1.8.1.7
   H(+) + glutathione disulfide(2-) + NADPH <-> NADP(+) + 2 glutathione  (intracellular)
   Genes: MetaCyc_GHRU_2509_MONOMER

5. glutathione:hydrogen-peroxide oxidoreductase, EC 1.11.1.9
   hydrogen peroxide + 2 glutathione <-> glutathione disulfide(2-) + 2 H2O  (intracellular)
   Genes: BcerKBAB4_1965 or MetaCyc_GHRU_2081_MONOMER

6. glutathione:lipid-hydroperoxide oxidoreductase, EC 1.11.1.12
   lipid + glutathione disulfide(2-) + 2 H2O <-> alkyl hydroperoxide + 2 glutathione  (intracellular)
   Genes: MetaCyc_GHRU_2081_MONOMER

7. gamma-L-glutamyl-L-cysteinyl-glycine:spermidine ligase (ADP-forming), EC 6.3.1.8, 6.3.1.9
   H(+) + glutathionylspermidinium(2+) + ADP + phosphate <-> spermidine(3+) + ATP + glutathione  (intracellular)
   Genes: BcerKBAB4_1501 or MetaCyc_GHRU_1618_MONOMER

8. gamma-L-glutamyl-L-cysteinyl-glycine:spermidine amidase, EC 3.5.1.-, 3.5.1.78
   spermidine(3+) + glutathione <-> glutathionylspermidinium(2+) + H2O  (intracellular)
   Genes: BcerKBAB4_1501

9. S-adenosylmethioninamine:putrescine 3-aminopropyltransferase, EC 2.5.1.16
   H(+) + spermidine(3+) + 5'-S-methyl-5'-thioadenosine <-> putrescine + S-adenosylmethioninaminium  (intracellular)
   Genes: BcerKBAB4_5164 or MetaCyc_GHRU_5308_MONOMER

10. S-adenosylmethioninamine:spermidine 3-aminopropyltransferase, EC 2.5.1.16, 2.5.1.22
   H(+) + 5'-S-methyl-5'-thioadenosine + spermine(4+) <-> spermidine(3+) + S-adenosylmethioninaminium  (intracellular)
   Genes: BcerKBAB4_5164

11. S-adenosylmethioninamine:cadaverine 3-aminopropyltransferase, EC 2.5.1.16
   H(+) + 5'-S-methyl-5'-thioadenosine + aminopropylcadaverine <-> S-adenosylmethioninaminium + cadaverine  (intracellular)
   Genes: BcerKBAB4_5164

12. L-cysteinylglycine dipeptidase, EC 3.4.11.1, 3.4.11.2, 3.4.11.23, 3.4.13.-, 3.4.13.18, 3.4.13.3
   H2O + L-cysteinylglycine <-> glycine + L-cysteine zwitterion  (intracellular)
   Genes: BcerKBAB4_4743 or BcerKBAB4_2301

13. R04951, EC 3.4.11.1, 3.4.11.2, 3.4.11.23, 3.4.13.-
   H2O + R-S-Cysteinylglycine <-> S-alkyl-L-cysteine + glycine  (intracellular)
   Genes: BcerKBAB4_4743 or BcerKBAB4_2301

Subsystem: Glutathione metabolism